Exchange and demand reactions in an organism or community that the file does not name
Subsystem of iCZ843_M_2 (abzuniga22/gem3), a genome-scale metabolic model of an organism or community that the file does not name. It holds 48 reactions.

Boundary reactions, extracellular, enters the system: photon (380 to 750 nm, visible spectrum).

Boundary reactions, chloroplast, closed by default: starch n=300 repeat units (80 repeat units amylose, 220 repeat units amylopectin, corresponds to maize starch).

Boundary reactions, extracellular, closed by default: D-Ribose; L-Histidine; acetamide; Allantoate; L-Glutamine; Urate; L-Leucine; L-Arginine; Sulfur; Selenite; D-Lactate; 6-Mercaptopurine; Thioguanine; Tegafur; 5-Fluorouracil; Citalopram; Lidocaine; met-L; trp-L.

Boundary reactions, chloroplast, leaves the system: Apotransferrin; Isocitrate; Sodium; Nitric oxide; photon (417 to 472 nm, indigo/blue); Photon (451 to 526 nm, blue/green); photon (608 to 666 nm, orange/red).

Boundary reactions, cytoplasm, leaves the system: Asn(-b1)GlcNAc(4-b1)GlcNAc(4-b1)Man[(6-a1)Man](3-a1)Man; Calcitriol; Ferricytochrome b5; Homocarnosine; L-Leucyl-tRNA(Leu); Sodium; photon (281 to 306 nm, UVB).

Boundary reactions, mitochondrion, leaves the system: (R)-3-Hydroxybutanoate; L-Glutamate 5-semialdehyde; Sodium; Ureidoglycine; (-)-Ureidoglycolate.

Boundary reactions, glyoxysome, leaves the system: (R)-3-Hydroxybutanoate; Sodium.

Boundary reactions, thylakoid, leaves the system: O2 (Dummy metabolite to resolve Type IV path); photon (406 to 454 nm, indigo/blue); photon (378 to 482 nm, violet/blue); photon (659 to 684 nm, red); photon (662 to 691 nm, red).

Boundary reactions, extracellular, both ways: glc-A.